AGORA2 Streptococcus pneumoniae P1031: Propanoate metabolism
Organism: Streptococcus pneumoniae P1031
3 reactions and 4 genes.

1. 2-Oxobutanoate formate lyase, EC 2.3.1.54
   2-Oxobutanoate + CoA → Formate + Propanoyl-CoA  (cytosol)
   Genes: SPP_RS02430 or SPP_RS01505
   MetaNetX MNXR3938

2. Phosphate acetyltransferase, EC 2.3.1.8
   phosphate + Propanoyl-CoA → CoA + Propanoyl phosphate  (cytosol)
   Genes: SPP_RS05475
   MetaNetX MNXR4501

3. Propionate kinase, EC 2.7.2.1
   ADP + Propanoyl phosphate ⇌ ATP + Propionate  (cytosol)
   Genes: SPP_RS10250
   MetaNetX MNXR4375